Bradyrhizobium_sp__Leaf396_SEED_model (roschlec/phdproject): Riboflavin metabolism
Organism: Bradyrhizobium sp. Leaf396
9 reactions and 6 genes.
The model file names no subsystems; reactions are grouped by the subsystem or pathway that their identifiers have in BiGG, VMH, KEGG or MetaCyc, so a group may be only a fragment of its pathway.

reaction | equation | compartment | EC | gene rule | PMID
rxn05040_c0: D ribulose 5 phosphate formate lyase L 3 4 dihydroxybutan 2 one 4 phosphate forming | D-Ribulose5-phosphate -> Formate + H+ + 3-4-dihydroxy-2-butanone4-phosphate | cytosol_0 | 4.1.99.12 | fig|1736363.4.peg.1125 and fig|1736363.4.peg.1125 | -
rxn03080_c0: 5 amino 6 D ribitylaminouracil butanedionetransferase | 4--1-D-Ribitylamino-5-aminouracil + 3-4-dihydroxy-2-butanone4-phosphate <-> 2 H2O + Phosphate + H+ + 6-7-Dimethyl-8--1-D-ribityllumazine | cytosol_0 | 2.5.1.78 | fig|1736363.4.peg.6598 or fig|1736363.4.peg.2307 | -
rxn00048_c0: 6 7 Dimethyl 8 1 D ribityllumazine 6 7 dimethyl 8 1 D ribityllumazine 2 3 butanediyltransferase | H+ + 2 6-7-Dimethyl-8--1-D-ribityllumazine -> Riboflavin + 4--1-D-Ribitylamino-5-aminouracil | cytosol_0 | 2.5.1.9 | fig|1736363.4.peg.6597 | -
rxn00392_c0: ATP:riboflavin 5'-phosphotransferase | ATP + Riboflavin <-> ADP + FMN + H+ | cytosol_0 | 2.7.1.26 | fig|1736363.4.peg.2275 and fig|1736363.4.peg.2275 | -
rxn00122_c0: ATP:FMN adenylyltransferase | ATP + FMN -> PPi + FAD | cytosol_0 | 2.7.7.2 | fig|1736363.4.peg.2275 and fig|1736363.4.peg.2275 | -
rxn00300_c0: GTP 7 8 8 9 dihydrolase diphosphate forming | 3 H2O + GTP -> PPi + Formate + 3 H+ + 2,5-Diamino-6-(5'-phosphoribosylamino)-4-pyrimidineone | cytosol_0 | 3.5.4.25 | fig|1736363.4.peg.1125 | -
rxn02475_c0: 2 5 Diamino 6 hydroxy 4 5 phosphoribosylamino pyrimidine 2 aminohydrolase | H2O + H+ + 2,5-Diamino-6-(5'-phosphoribosylamino)-4-pyrimidineone -> NH3 + 5-Amino-6--5-phosphoribosylaminouracil | cytosol_0 | 3.5.4.26 | fig|1736363.4.peg.6596 and fig|1736363.4.peg.6596 | -
rxn02474_c0: 5-amino-6-(5-phosphoribitylamino)uracil:NADP+ 1'-oxidoreductase | NADP + 5-Amino-6--5-phosphoribitylaminouracil <-> NADPH + H+ + 5-Amino-6--5-phosphoribosylaminouracil | cytosol_0 | 1.1.1.193 | fig|1736363.4.peg.6596 or fig|1736363.4.peg.6596 | -
rxn05039_c0: pyrimidine phosphatase | 5-Amino-6--5-phosphoribitylaminouracil + H2O -> 4--1-D-Ribitylamino-5-aminouracil + Phosphate | cytosol_0 | 3.1.3.-, 3.1.3.104 | unknown gene | -